BV (cumbof/muODE): (-)-dehydrodiconiferyl alcohol degradation
Organism: an organism or community that the file does not name
5 reactions and 1 gene.

- H2O + NAD + Benzaldehyde <=> 2 H+ + NADH + Benzoate in the cytosol. Benzaldehyde:NAD+ oxidoreductase (EC 1.2.1.29), encoded by CP000139_1_1821.
- H2O + NAD + Gentisate aldehyde <=> 2 H+ + NADH + Gentisate in the cytosol. Gentisate aldehyde:NAD+ oxidoreductase (EC 1.2.1.29), encoded by CP000139_1_1821.
- H2O + NAD + 4-Hydroxyphenylacetaldehyde <=> 2 H+ + NADH + 4-Hydroxyphenylacetate in the cytosol. 4-Hydroxyphenylacetaldehyde:NAD+ oxidoreductase (EC 1.2.1.29), encoded by CP000139_1_1821.
- H2O + NAD + Protocatechuatealdehyde <=> 2 H+ + NADH + Homoprotocatechuate in the cytosol. 3,4-Dihydroxyphenylacetaldehyde:NAD+ oxidoreductase (EC 1.2.1.29), encoded by CP000139_1_1821.
- H2O + NAD + Cuminaldehyde <=> 2 H+ + NADH + p-Cumate in the cytosol. p-cumic aldehyde:NAD+ oxidoreductase (EC 1.2.1.29), encoded by CP000139_1_1821.